Transport in an organism or community that the file does not name (part 1 of 70)
Subsystem of HepG2_ecModel_batch_MEM (SysBioChalmers/EnzymeConstrained_humanModels), a genome-scale metabolic model of an organism or community that the file does not name. It holds 16366 reactions and 2060 genes.
The model file names no subsystems; reactions are grouped by the subsystem or pathway that their identifiers have in BiGG, VMH, KEGG or MetaCyc, so a group may be only a fragment of its pathway.

- ADP [mitochondria] + 4 H+ [cytosol] + Pi [mitochondria] → pmet_HMR_6916 [mitochondria]. (arm), encoded by RECQL or DDX11 or ATP2C1 or SPAST or ATP6V0A1 or SKIV2L2 or ATP6V1H or ENTPD2 or ATP9A or ATP11B or ATP2B4 or DDX20 or DDX3Y or DHX8 or ATP11A or ATP1B3 or ATP2B1 or ATP6AP1 or MCM2 or NSF or MCM6 or DDX1 or ATP8B1 or ATRX or DDX18 or DDX24 or ATP5D or DDX17 or MCM5 or ATP6V1D or CHD8 or KIF3B or DHX35 or ATP11C or KATNAL1 or MCM4 or ERCC2 or ATP1A3 or DDX49 or DDX50 or RECQL5 or DDX5 or DHX15 or DDX6 or TCIRG1 or ATP5B or DDX55 or CHD4 or MCM9 or MCM3 or ATP6V0E1 or ATP6V1A or IFIH1 or ATP5F1 or ATP6V0B or DDX54 or DDX39A or ATPAF1 or ATP5E or CHD6 or DDX27 or ATP5S or DDX31 or MCM8 or ATP6V1F or INO80 or ATP8B3 or ATP6V1E1 or DHX30 or FBXO18 or ATP5G2 or DHX9 or DDX56 or BRIP1 or ATP6V1G1 or ENTPD1 or DNA2 or SMARCAL1 or PIF1 or DHX38 or DDX52 or EIF4A3 or ATP1B1 or ATP8B2 or ATP6V1C2 or SNRNP200 or DQX1 or ATP10D or DDX46 or ATP6V1B2 or DHX37 or ATP5A1 or CHD1 or ATP5G3 or ATP5J or ATP6V1C1 or ATAD2 or EIF4A2 or ATP5G1 or ATP6V0D1 or RECQL4 or SMARCAD1 or ERCC3 or DHX57 or ATP1A1 or RAD54L2 or WRN or ATP5C1 or DDX21 or ATP9B or MCM7 or NAV2 or ATP5L or ATP5H or ATP5I or CHD3 or ATP6V0E2 or CANT1 or CHD7 or ATPAF2 or CHD2 or DDX23 or ATP2A2 or DHX36 or CHD9 or DDX10 or RUVBL2 or DDX41 or DDX51 or ATP6V0A2 or ATP6V0C or KATNA1 or GTF2F2 or ATP2A1 or BLM or DDX42 or DDX39B or MT-ATP6 or DHX16 or DDX47 or DDX3X or ATP5J2 or ATP5O or ATP6V1E2 or RTEL1.
- pmet_HMR_6916 [mitochondria] + 8.16993e-06 prot_P46063 [extracellular] → ATP [mitochondria] + 4 H+ [mitochondria] + H2O [mitochondria]. (No1), no gene assigned.
- pmet_HMR_6916 [mitochondria] + 8.16993e-06 prot_Q96FC9 [extracellular] → ATP [mitochondria] + 4 H+ [mitochondria] + H2O [mitochondria]. (No2), no gene assigned.
- pmet_HMR_6916 [mitochondria] + 1.86428e-06 prot_P98194 [extracellular] → ATP [mitochondria] + 4 H+ [mitochondria] + H2O [mitochondria]. (No3), no gene assigned.
- pmet_HMR_6916 [mitochondria] + 2.13675e-05 prot_Q9UBP0 [extracellular] → ATP [mitochondria] + 4 H+ [mitochondria] + H2O [mitochondria]. (No4), no gene assigned.
- pmet_HMR_6916 [mitochondria] + 1.16713e-06 prot_Q93050 [extracellular] → ATP [mitochondria] + 4 H+ [mitochondria] + H2O [mitochondria]. (No5), no gene assigned.
- pmet_HMR_6916 [mitochondria] + 1.25125e-05 prot_P42285 [extracellular] → ATP [mitochondria] + 4 H+ [mitochondria] + H2O [mitochondria]. (No6), no gene assigned.
- pmet_HMR_6916 [mitochondria] + 1.16713e-06 prot_Q9UI12 [extracellular] → ATP [mitochondria] + 4 H+ [mitochondria] + H2O [mitochondria]. (No7), no gene assigned.
- 0.00289352 prot_Q9Y5L3 [extracellular] + pmet_HMR_6916 [mitochondria] → ATP [mitochondria] + 4 H+ [mitochondria] + H2O [mitochondria]. (No8), no gene assigned.
- pmet_HMR_6916 [mitochondria] + 2.17865e-06 prot_O75110 [extracellular] → ATP [mitochondria] + 4 H+ [mitochondria] + H2O [mitochondria]. (No9), no gene assigned.
- pmet_HMR_6916 [mitochondria] + 2.17865e-06 prot_Q9Y2G3 [extracellular] → ATP [mitochondria] + 4 H+ [mitochondria] + H2O [mitochondria]. (No10), no gene assigned.
- pmet_HMR_6916 [mitochondria] + 1.86428e-06 prot_P23634 [extracellular] → ATP [mitochondria] + 4 H+ [mitochondria] + H2O [mitochondria]. (No11), no gene assigned.
- pmet_HMR_6916 [mitochondria] + 1.25125e-05 prot_Q9UHI6 [extracellular] → ATP [mitochondria] + 4 H+ [mitochondria] + H2O [mitochondria]. (No12), no gene assigned.
- pmet_HMR_6916 [mitochondria] + 1.25125e-05 prot_O15523 [extracellular] → ATP [mitochondria] + 4 H+ [mitochondria] + H2O [mitochondria]. (No13), no gene assigned.
- pmet_HMR_6916 [mitochondria] + 1.25125e-05 prot_Q14562 [extracellular] → ATP [mitochondria] + 4 H+ [mitochondria] + H2O [mitochondria]. (No14), no gene assigned.
- pmet_HMR_6916 [mitochondria] + 2.17865e-06 prot_P98196 [extracellular] → ATP [mitochondria] + 4 H+ [mitochondria] + H2O [mitochondria]. (No15), no gene assigned.
- pmet_HMR_6916 [mitochondria] + 1.16713e-06 prot_P54709 [extracellular] → ATP [mitochondria] + 4 H+ [mitochondria] + H2O [mitochondria]. (No16), no gene assigned.
- pmet_HMR_6916 [mitochondria] + 1.86428e-06 prot_P20020 [extracellular] → ATP [mitochondria] + 4 H+ [mitochondria] + H2O [mitochondria]. (No17), no gene assigned.
- pmet_HMR_6916 [mitochondria] + 1.16713e-06 prot_Q15904 [extracellular] → ATP [mitochondria] + 4 H+ [mitochondria] + H2O [mitochondria]. (No18), no gene assigned.
- pmet_HMR_6916 [mitochondria] + 8.16993e-06 prot_P33993 [extracellular] → ATP [mitochondria] + 4 H+ [mitochondria] + H2O [mitochondria]. (No19), no gene assigned.
- pmet_HMR_6916 [mitochondria] + 0.000326797 prot_P46459 [extracellular] → ATP [mitochondria] + 4 H+ [mitochondria] + H2O [mitochondria]. (No20), no gene assigned.
- pmet_HMR_6916 [mitochondria] + 8.16993e-06 prot_Q14566 [extracellular] → ATP [mitochondria] + 4 H+ [mitochondria] + H2O [mitochondria]. (No21), no gene assigned.
- pmet_HMR_6916 [mitochondria] + 1.25125e-05 prot_Q92499 [extracellular] → ATP [mitochondria] + 4 H+ [mitochondria] + H2O [mitochondria]. (No22), no gene assigned.
- pmet_HMR_6916 [mitochondria] + 2.17865e-06 prot_O43520 [extracellular] → ATP [mitochondria] + 4 H+ [mitochondria] + H2O [mitochondria]. (No23), no gene assigned.
- pmet_HMR_6916 [mitochondria] + 8.16993e-06 prot_P46100 [extracellular] → ATP [mitochondria] + 4 H+ [mitochondria] + H2O [mitochondria]. (No24), no gene assigned.
- pmet_HMR_6916 [mitochondria] + 1.25125e-05 prot_Q9NVP1 [extracellular] → ATP [mitochondria] + 4 H+ [mitochondria] + H2O [mitochondria]. (No25), no gene assigned.
- pmet_HMR_6916 [mitochondria] + 1.25125e-05 prot_Q9GZR7 [extracellular] → ATP [mitochondria] + 4 H+ [mitochondria] + H2O [mitochondria]. (No26), no gene assigned.
- pmet_HMR_6916 [mitochondria] + 1.16713e-06 prot_P30049 [extracellular] → ATP [mitochondria] + 4 H+ [mitochondria] + H2O [mitochondria]. (No27), no gene assigned.
- pmet_HMR_6916 [mitochondria] + 1.25125e-05 prot_Q92841 [extracellular] → ATP [mitochondria] + 4 H+ [mitochondria] + H2O [mitochondria]. (No28), no gene assigned.
- pmet_HMR_6916 [mitochondria] + 8.16993e-06 prot_P33992 [extracellular] → ATP [mitochondria] + 4 H+ [mitochondria] + H2O [mitochondria]. (No29), no gene assigned.
- pmet_HMR_6916 [mitochondria] + 1.16713e-06 prot_Q9Y5K8 [extracellular] → ATP [mitochondria] + 4 H+ [mitochondria] + H2O [mitochondria]. (No30), no gene assigned.
- pmet_HMR_6916 [mitochondria] + 8.16993e-06 prot_Q9HCK8 [extracellular] → ATP [mitochondria] + 4 H+ [mitochondria] + H2O [mitochondria]. (No31), no gene assigned.
- pmet_HMR_6916 [mitochondria] + 1.16713e-06 prot_O15066 [extracellular] → ATP [mitochondria] + 4 H+ [mitochondria] + H2O [mitochondria]. (No32), no gene assigned.
- pmet_HMR_6916 [mitochondria] + 1.25125e-05 prot_Q9H5Z1 [extracellular] → ATP [mitochondria] + 4 H+ [mitochondria] + H2O [mitochondria]. (No33), no gene assigned.
- pmet_HMR_6916 [mitochondria] + 2.17865e-06 prot_Q8NB49 [extracellular] → ATP [mitochondria] + 4 H+ [mitochondria] + H2O [mitochondria]. (No34), no gene assigned.
- pmet_HMR_6916 [mitochondria] + 2.13675e-05 prot_Q9BW62 [extracellular] → ATP [mitochondria] + 4 H+ [mitochondria] + H2O [mitochondria]. (No35), no gene assigned.
- pmet_HMR_6916 [mitochondria] + 8.16993e-06 prot_P33991 [extracellular] → ATP [mitochondria] + 4 H+ [mitochondria] + H2O [mitochondria]. (No36), no gene assigned.
- pmet_HMR_6916 [mitochondria] + 8.16993e-06 prot_P18074 [extracellular] → ATP [mitochondria] + 4 H+ [mitochondria] + H2O [mitochondria]. (No37), no gene assigned.
- pmet_HMR_6916 [mitochondria] + 9.25926e-05 prot_P13637 [extracellular] → ATP [mitochondria] + 4 H+ [mitochondria] + H2O [mitochondria]. (No38), no gene assigned.
- pmet_HMR_6916 [mitochondria] + 1.25125e-05 prot_Q9Y6V7 [extracellular] → ATP [mitochondria] + 4 H+ [mitochondria] + H2O [mitochondria]. (No39), no gene assigned.
- pmet_HMR_6916 [mitochondria] + 1.25125e-05 prot_Q9BQ39 [extracellular] → ATP [mitochondria] + 4 H+ [mitochondria] + H2O [mitochondria]. (No40), no gene assigned.
- pmet_HMR_6916 [mitochondria] + 8.16993e-06 prot_O94762 [extracellular] → ATP [mitochondria] + 4 H+ [mitochondria] + H2O [mitochondria]. (No41), no gene assigned.
- pmet_HMR_6916 [mitochondria] + 1.25125e-05 prot_P17844 [extracellular] → ATP [mitochondria] + 4 H+ [mitochondria] + H2O [mitochondria]. (No42), no gene assigned.
- pmet_HMR_6916 [mitochondria] + 1.25125e-05 prot_O43143 [extracellular] → ATP [mitochondria] + 4 H+ [mitochondria] + H2O [mitochondria]. (No43), no gene assigned.
- pmet_HMR_6916 [mitochondria] + 1.25125e-05 prot_P26196 [extracellular] → ATP [mitochondria] + 4 H+ [mitochondria] + H2O [mitochondria]. (No44), no gene assigned.
- pmet_HMR_6916 [mitochondria] + 1.16713e-06 prot_Q13488 [extracellular] → ATP [mitochondria] + 4 H+ [mitochondria] + H2O [mitochondria]. (No45), no gene assigned.
- pmet_HMR_6916 [mitochondria] + 1.63399e-05 prot_P06576 [extracellular] → ATP [mitochondria] + 4 H+ [mitochondria] + H2O [mitochondria]. (No46), no gene assigned.
- pmet_HMR_6916 [mitochondria] + 1.25125e-05 prot_Q8NHQ9 [extracellular] → ATP [mitochondria] + 4 H+ [mitochondria] + H2O [mitochondria]. (No47), no gene assigned.
- pmet_HMR_6916 [mitochondria] + 8.16993e-06 prot_Q14839 [extracellular] → ATP [mitochondria] + 4 H+ [mitochondria] + H2O [mitochondria]. (No48), no gene assigned.
- pmet_HMR_6916 [mitochondria] + 8.16993e-06 prot_Q9NXL9 [extracellular] → ATP [mitochondria] + 4 H+ [mitochondria] + H2O [mitochondria]. (No49), no gene assigned.
- pmet_HMR_6916 [mitochondria] + 8.16993e-06 prot_P25205 [extracellular] → ATP [mitochondria] + 4 H+ [mitochondria] + H2O [mitochondria]. (No50), no gene assigned.
- ATP [cytosol] + H2O [cytosol] + K+ [extracellular] + Na+ [cytosol] → pmet_HMR_5295 [cytosol]. (arm), encoded by ATP1A3 or ATP1A1.
- 9.25926e-05 prot_P13637 [extracellular] + pmet_HMR_5295 [cytosol] → ADP [cytosol] + K+ [cytosol] + Na+ [extracellular] + Pi [cytosol]. (No1), no gene assigned.
- 9.25926e-05 prot_P05023 [extracellular] + pmet_HMR_5295 [cytosol] → ADP [cytosol] + K+ [cytosol] + Na+ [extracellular] + Pi [cytosol]. (No2), no gene assigned.
- ATP [cytosol] + H2O [cytosol] + 2 K+ [extracellular] + 3 Na+ [cytosol] → pmet_HMR_5429 [cytosol]. (arm), encoded by ATP1A3 or ATP1B1 or ATP1A1.
- 0.000185185 prot_P13637 [extracellular] + pmet_HMR_5429 [cytosol] → ADP [cytosol] + 2 K+ [cytosol] + 3 Na+ [extracellular] + Pi [cytosol]. (No1), no gene assigned.
- 0.000185185 prot_P05026 [extracellular] + pmet_HMR_5429 [cytosol] → ADP [cytosol] + 2 K+ [cytosol] + 3 Na+ [extracellular] + Pi [cytosol]. (No2), no gene assigned.
- 0.000185185 prot_P05023 [extracellular] + pmet_HMR_5429 [cytosol] → ADP [cytosol] + 2 K+ [cytosol] + 3 Na+ [extracellular] + Pi [cytosol]. (No3), no gene assigned.
- 33.3559 prot_pool [peroxisome] → prot_A1L3X0 [extracellular]. draw_prot_A1L3X0, encoded by ELOVL7.
- pmet_HMR_5338 [cytosol] + 7.21501e-06 prot_A1L3X0 [extracellular] → CoA [cytosol] + N-acetyl-S-[2-carboxy-1-(1H-imidazol-4-yl)ethyl]-L-cysteine [cytosol]. (No3), no gene assigned.
- 0.000102881 prot_A1L3X0 [extracellular] + pmet_HMR_2305 [cytosol] → 3-oxo-11-cis-eicosenoyl-CoA [cytosol] + CO2 [cytosol] + CoA [cytosol]. (No3), no gene assigned.
- 3-oxo-11-cis-eicosenoyl-CoA [cytosol] + H+ [cytosol] + NADPH [cytosol] + 4.78927e-05 prot_Q53GQ0 [extracellular] → 3(S)-hydroxy-11-cis-eicosenoyl-CoA [cytosol] + NADP+ [cytosol]. (No1), encoded by HSD17B12.
- 0.000102881 prot_A1L3X0 [extracellular] + pmet_HMR_2315 [cytosol] → 3-oxo-13cis-docosenoyl-CoA [cytosol] + CO2 [cytosol] + CoA [cytosol]. (No3), no gene assigned.
- 3-oxo-13cis-docosenoyl-CoA [cytosol] + H+ [cytosol] + NADPH [cytosol] + 4.78927e-05 prot_Q53GQ0 [extracellular] → 3(S)-hydroxy-13-cis-docosenoyl-CoA [cytosol] + NADP+ [cytosol]. (No1), encoded by HSD17B12.
- 0.000102881 prot_A1L3X0 [extracellular] + pmet_HMR_2324 [cytosol] → 3-oxo-cis-15-tetracosaenoyl-CoA [cytosol] + CO2 [cytosol] + CoA [cytosol]. (No3), no gene assigned.
- 3-oxo-cis-15-tetracosaenoyl-CoA [cytosol] + H+ [cytosol] + NADPH [cytosol] + 4.78927e-05 prot_Q53GQ0 [extracellular] → 3(S)-hydroxy-cis-15-tetracosaenoyl-CoA [cytosol] + NADP+ [cytosol]. (No1), encoded by HSD17B12.
- 0.000102881 prot_A1L3X0 [extracellular] + pmet_HMR_2332 [cytosol] → 3-oxo-hexacosenoyl-CoA [cytosol] + CO2 [cytosol] + CoA [cytosol]. (No3), no gene assigned.
- 3-oxo-hexacosenoyl-CoA [cytosol] + H+ [cytosol] + NADPH [cytosol] + 4.78927e-05 prot_Q53GQ0 [extracellular] → 3(S)-hydroxy-hexacosenoyl-CoA [cytosol] + NADP+ [cytosol]. (No1), encoded by HSD17B12.
- 0.000102881 prot_A1L3X0 [extracellular] + pmet_HMR_2342 [cytosol] → 3-oxo-13-cis-eicosenoyl-CoA [cytosol] + CO2 [cytosol] + CoA [cytosol]. (No3), no gene assigned.
- 3-oxo-13-cis-eicosenoyl-CoA [cytosol] + H+ [cytosol] + NADPH [cytosol] + 4.78927e-05 prot_Q53GQ0 [extracellular] → 3(S)-hydroxy-13-cis-eicosenoyl-CoA [cytosol] + NADP+ [cytosol]. (No1), encoded by HSD17B12.
- 0.000102881 prot_A1L3X0 [extracellular] + pmet_HMR_2347 [cytosol] → 3-oxo-9-cis-eicosenoyl-CoA [cytosol] + CO2 [cytosol] + CoA [cytosol]. (No3), no gene assigned.
- 3-oxo-9-cis-eicosenoyl-CoA [cytosol] + H+ [cytosol] + NADPH [cytosol] + 4.78927e-05 prot_Q53GQ0 [extracellular] → 3(S)-hydroxy-9-cis-eicosenoyl-CoA [cytosol] + NADP+ [cytosol]. (No1), encoded by HSD17B12.
- 0.000102881 prot_A1L3X0 [extracellular] + pmet_HMR_2353 [cytosol] → 3-oxo-11cis-docosenoyl-CoA [cytosol] + CO2 [cytosol] + CoA [cytosol]. (No3), no gene assigned.
- 3-oxo-11cis-docosenoyl-CoA [cytosol] + H+ [cytosol] + NADPH [cytosol] + 4.78927e-05 prot_Q53GQ0 [extracellular] → 3(S)-hydroxy-11-cis-docosenoyl-CoA [cytosol] + NADP+ [cytosol]. (No1), encoded by HSD17B12.
- 0.000102881 prot_A1L3X0 [extracellular] + pmet_HMR_2361 [cytosol] → 3-oxo-eicosadienoyl-CoA [cytosol] + CO2 [cytosol] + CoA [cytosol]. (No3), no gene assigned.
- 3-oxo-eicosadienoyl-CoA [cytosol] + H+ [cytosol] + NADPH [cytosol] + 4.78927e-05 prot_Q53GQ0 [extracellular] → 3(S)-hydroxy-3-oxo-eicosadienoyl-CoA [cytosol] + NADP+ [cytosol]. (No1), encoded by HSD17B12.
- 0.000102881 prot_A1L3X0 [extracellular] + pmet_HMR_2190 [cytosol] → 3-oxooctadecanoyl-CoA [cytosol] + CO2 [cytosol] + CoA [cytosol]. (No3), no gene assigned.
- 3-oxooctadecanoyl-CoA [cytosol] + H+ [cytosol] + NADPH [cytosol] + 4.78927e-05 prot_Q53GQ0 [extracellular] → 3-hydroxyoctadecanoyl-CoA [cytosol] + NADP+ [cytosol]. (No1), encoded by HSD17B12.
- 0.000102881 prot_A1L3X0 [extracellular] + pmet_HMR_2201 [cytosol] → 3-oxoeicosanoyl-CoA [cytosol] + CO2 [cytosol] + CoA [cytosol]. (No3), no gene assigned.
- 3-oxoeicosanoyl-CoA [cytosol] + H+ [cytosol] + NADPH [cytosol] + 4.78927e-05 prot_Q53GQ0 [extracellular] → 3-hydroxyeicosanoyl-CoA [cytosol] + NADP+ [cytosol]. (No1), encoded by HSD17B12.
- 0.000102881 prot_A1L3X0 [extracellular] + pmet_HMR_2205 [cytosol] → 3-oxodocosanoyl-CoA [cytosol] + CO2 [cytosol] + CoA [cytosol]. (No3), no gene assigned.
- 3-oxodocosanoyl-CoA [cytosol] + H+ [cytosol] + NADPH [cytosol] + 4.78927e-05 prot_Q53GQ0 [extracellular] → 3-hydroxydocosanoyl-CoA [cytosol] + NADP+ [cytosol]. (No1), encoded by HSD17B12.
- 0.000102881 prot_A1L3X0 [extracellular] + pmet_HMR_2211 [cytosol] → 3-oxotetracosanoyl-CoA [cytosol] + CO2 [cytosol] + CoA [cytosol]. (No3), no gene assigned.
- 3-oxotetracosanoyl-CoA [cytosol] + H+ [cytosol] + NADPH [cytosol] + 4.78927e-05 prot_Q53GQ0 [extracellular] → 3-hydroxytetracosanoyl-CoA [cytosol] + NADP+ [cytosol]. (No1), encoded by HSD17B12.
- 0.000102881 prot_A1L3X0 [extracellular] + pmet_HMR_2215 [cytosol] → 3-oxohexacosanoyl-CoA [cytosol] + CO2 [cytosol] + CoA [cytosol]. (No3), no gene assigned.
- 3-oxohexacosanoyl-CoA [cytosol] + H+ [cytosol] + NADPH [cytosol] + 4.78927e-05 prot_Q53GQ0 [extracellular] → 3-hydroxyhexacosanoyl-CoA [cytosol] + NADP+ [cytosol]. (No1), encoded by HSD17B12.
- 0.000102881 prot_A1L3X0 [extracellular] + pmet_HMR_2259 [cytosol] → 3-oxononadecanoyl-CoA [cytosol] + CO2 [cytosol] + CoA [cytosol]. (No3), no gene assigned.
- 3-oxononadecanoyl-CoA [cytosol] + H+ [cytosol] + NADPH [cytosol] + 4.78927e-05 prot_Q53GQ0 [extracellular] → 3-hydroxynonadecanoyl-CoA [cytosol] + NADP+ [cytosol]. (No1), encoded by HSD17B12.
- 0.000102881 prot_A1L3X0 [extracellular] + pmet_HMR_2263 [cytosol] → 3-oxoheneicosanoyl-CoA [cytosol] + CO2 [cytosol] + CoA [cytosol]. (No3), no gene assigned.
- 3-oxoheneicosanoyl-CoA [cytosol] + H+ [cytosol] + NADPH [cytosol] + 4.78927e-05 prot_Q53GQ0 [extracellular] → 3-hydroxyheneicosanoyl-CoA [cytosol] + NADP+ [cytosol]. (No1), encoded by HSD17B12.
- 0.000102881 prot_A1L3X0 [extracellular] + pmet_HMR_2267 [cytosol] → 3-oxotricosanoyl-CoA [cytosol] + CO2 [cytosol] + CoA [cytosol]. (No3), no gene assigned.
- 3-oxotricosanoyl-CoA [cytosol] + H+ [cytosol] + NADPH [cytosol] + 4.78927e-05 prot_Q53GQ0 [extracellular] → 3-hydroxytricosanoyl-CoA [cytosol] + NADP+ [cytosol]. (No1), encoded by HSD17B12.
- 0.000102881 prot_A1L3X0 [extracellular] + pmet_HMR_2475 [cytosol] → 3-keto-eicosa-8,11,14,17-all-cis-tetraenoyl-CoA [cytosol] + CO2 [cytosol] + CoA [cytosol]. (No3), no gene assigned.
- 3-keto-eicosa-8,11,14,17-all-cis-tetraenoyl-CoA [cytosol] + H+ [cytosol] + NADPH [cytosol] + 4.78927e-05 prot_Q53GQ0 [extracellular] → 3(S)-hydroxy-all-cis-8,11,14,17-eicosatetraenoyl-CoA [cytosol] + NADP+ [cytosol]. (No1), encoded by HSD17B12.
- 0.000102881 prot_A1L3X0 [extracellular] + pmet_HMR_2486 [cytosol] → 3-oxo-docosa-7,10,13,16,19-all-cis-pentaenoyl-CoA [cytosol] + CO2 [cytosol] + CoA [cytosol]. (No3), no gene assigned.
- 3-oxo-docosa-7,10,13,16,19-all-cis-pentaenoyl-CoA [cytosol] + H+ [cytosol] + NADPH [cytosol] + 4.78927e-05 prot_Q53GQ0 [extracellular] → 3(S)-hydroxy-docosa-7,10,13,16,19-all-cis-pentaenoyl-CoA [cytosol] + NADP+ [cytosol]. (No1), encoded by HSD17B12.
- 0.000102881 prot_A1L3X0 [extracellular] + pmet_HMR_2497 [cytosol] → 3-oxo-tetracosa-9,12,15,18,21-all-cis-pentaenoyl-CoA [cytosol] + CO2 [cytosol] + CoA [cytosol]. (No3), no gene assigned.
- 3-oxo-tetracosa-9,12,15,18,21-all-cis-pentaenoyl-CoA [cytosol] + H+ [cytosol] + NADPH [cytosol] + 4.78927e-05 prot_Q53GQ0 [extracellular] → 3(S)-hydroxy-tetracosa-9,12,15,18,21-all-cis-pentaenoyl-CoA [cytosol] + NADP+ [cytosol]. (No1), encoded by HSD17B12.
- 0.000102881 prot_A1L3X0 [extracellular] + pmet_HMR_2515 [cytosol] → 3-oxo-docosa-10,13,16,19-all-cis-tetraenoyl-CoA [cytosol] + CO2 [cytosol] + CoA [cytosol]. (No3), no gene assigned.
- 3-oxo-docosa-10,13,16,19-all-cis-tetraenoyl-CoA [cytosol] + H+ [cytosol] + NADPH [cytosol] + 4.78927e-05 prot_Q53GQ0 [extracellular] → 3(S)-hydroxy-docosa-10,13,16,19-all-cis-tetraenoyl-CoA [cytosol] + NADP+ [cytosol]. (No1), encoded by HSD17B12.
- 0.000102881 prot_A1L3X0 [extracellular] + pmet_HMR_2522 [cytosol] → 3-oxo-tetracosa-12,15,18,21-all-cis-tetraenoyl-CoA [cytosol] + CO2 [cytosol] + CoA [cytosol]. (No3), no gene assigned.
- 3-oxo-tetracosa-12,15,18,21-all-cis-tetraenoyl-CoA [cytosol] + H+ [cytosol] + NADPH [cytosol] + 4.78927e-05 prot_Q53GQ0 [extracellular] → 3(S)-hydroxy-tetracosa-12,15,18,21-all-cis-tetraenoyl-CoA [cytosol] + NADP+ [cytosol]. (No1), encoded by HSD17B12.
- 0.000102881 prot_A1L3X0 [extracellular] + pmet_HMR_2530 [cytosol] → 3-oxoeicosa-cis,cis,cis-11,14,17-trienoyl-CoA [cytosol] + CO2 [cytosol] + CoA [cytosol]. (No3), no gene assigned.
- 3-oxoeicosa-cis,cis,cis-11,14,17-trienoyl-CoA [cytosol] + H+ [cytosol] + NADPH [cytosol] + 4.78927e-05 prot_Q53GQ0 [extracellular] → (3S)-hydroxy-eicosa-cis,cis,cis-11,14,17-trienoyl-CoA [cytosol] + NADP+ [cytosol]. (No1), encoded by HSD17B12.
- 0.000102881 prot_A1L3X0 [extracellular] + pmet_HMR_2540 [cytosol] → 3-oxo-docosa-13,16,19-all-cis-trienoyl-CoA [cytosol] + CO2 [cytosol] + CoA [cytosol]. (No3), no gene assigned.
- 3-oxo-docosa-13,16,19-all-cis-trienoyl-CoA [cytosol] + H+ [cytosol] + NADPH [cytosol] + 4.78927e-05 prot_Q53GQ0 [extracellular] → 3(S)-hydroxy-docosa-13,16,19-all-cis-trienoyl-CoA [cytosol] + NADP+ [cytosol]. (No1), encoded by HSD17B12.
- 0.000102881 prot_A1L3X0 [extracellular] + pmet_HMR_2371 [cytosol] → 3-oxo-dihomo-gamma-linolenoyl-CoA [cytosol] + CO2 [cytosol] + CoA [cytosol]. (No3), no gene assigned.
- 0.000102881 prot_A1L3X0 [extracellular] + pmet_HMR_2383 [cytosol] → 3-oxo-docosa-7,10,13,16-all-cis-tetraenoyl-CoA [cytosol] + CO2 [cytosol] + CoA [cytosol]. (No3), no gene assigned.
- 3-oxo-docosa-7,10,13,16-all-cis-tetraenoyl-CoA [cytosol] + H+ [cytosol] + NADPH [cytosol] + 4.78927e-05 prot_Q53GQ0 [extracellular] → 3(S)-hydroxy-docosa-7,10,13,16-all-cis-tetraenoyl-CoA [cytosol] + NADP+ [cytosol]. (No1), encoded by HSD17B12.
- 0.000102881 prot_A1L3X0 [extracellular] + pmet_HMR_2395 [cytosol] → 3-oxo-tetracosa-9,12,15,18-all-cis-tetraenoyl-CoA [cytosol] + CO2 [cytosol] + CoA [cytosol]. (No3), no gene assigned.
- 3-oxo-tetracosa-9,12,15,18-all-cis-tetraenoyl-CoA [cytosol] + H+ [cytosol] + NADPH [cytosol] + 4.78927e-05 prot_Q53GQ0 [extracellular] → 3(S)-hydroxy-tetracosa-12,15,18,21-all-cis-tetraenoyl-CoA [cytosol] + NADP+ [cytosol]. (No1), encoded by HSD17B12.
- 0.000102881 prot_A1L3X0 [extracellular] + pmet_HMR_2415 [cytosol] → 3-oxo-docosa-cis,cis,cis-10,13,16-trienoyl-CoA [cytosol] + CO2 [cytosol] + CoA [cytosol]. (No3), no gene assigned.
- 3-oxo-docosa-cis,cis,cis-10,13,16-trienoyl-CoA [cytosol] + H+ [cytosol] + NADPH [cytosol] + 4.78927e-05 prot_Q53GQ0 [extracellular] → 3(S)-hydroxy-10,13,16-all-cis-docosatrienoyl-CoA [cytosol] + NADP+ [cytosol]. (No1), encoded by HSD17B12.
- 0.000102881 prot_A1L3X0 [extracellular] + pmet_HMR_2423 [cytosol] → 3-oxoeicosa-cis,cis-11,14-dienoyl-CoA [cytosol] + CO2 [cytosol] + CoA [cytosol]. (No3), no gene assigned.
- 3-oxoeicosa-cis,cis-11,14-dienoyl-CoA [cytosol] + H+ [cytosol] + NADPH [cytosol] + 4.78927e-05 prot_Q53GQ0 [extracellular] → (3S)-hydroxy-eicosa-cis,cis-11,14-dienoyl-CoA [cytosol] + NADP+ [cytosol]. (No1), encoded by HSD17B12.
- 0.000102881 prot_A1L3X0 [extracellular] + pmet_HMR_2433 [cytosol] → 3-oxodocasa-cis,cis-13,16-dienoyl-CoA [cytosol] + CO2 [cytosol] + CoA [cytosol]. (No3), no gene assigned.
- 3-oxodocasa-cis,cis-13,16-dienoyl-CoA [cytosol] + H+ [cytosol] + NADPH [cytosol] + 4.78927e-05 prot_Q53GQ0 [extracellular] → (3S)-hydroxy-docasa-cis,cis-13,16-dienoyl-CoA [cytosol] + NADP+ [cytosol]. (No1), encoded by HSD17B12.
- 84.456 prot_pool [peroxisome] → prot_A2A3K4 [extracellular]. draw_prot_A2A3K4, encoded by PTPDC1.
- pmet_HMR_7618 [cytosol] + 2.86074e-07 prot_A2A3K4 [extracellular] → L-tyrosine [cytosol] + Pi [cytosol]. (No42), no gene assigned.
- 2.86074e-07 prot_A2A3K4 [extracellular] + pmet_HMR_6545 [cytosol] → 1-phosphatidyl-1D-myo-inositol-3-phosphate [cytosol] + Pi [cytosol]. (No12), no gene assigned.
- 1-phosphatidyl-1D-myo-inositol-3-phosphate [cytosol] + ATP [cytosol] + 7.78089e-07 prot_Q9Y2I7 [extracellular] → 1-phosphatidyl-myo-inositol-3,5-bisphosphate [cytosol] + ADP [cytosol]. (No1), encoded by PIKFYVE.
- 2.86074e-07 prot_A2A3K4 [extracellular] + pmet_HMR_6547 [cytosol] → PI pool [cytosol] + Pi [cytosol]. (No12), no gene assigned.
- ATP [cytosol] + PI pool [cytosol] + 0.0150348 prot_Q8NEB9 [extracellular] → 1-phosphatidyl-1D-myo-inositol-3-phosphate [cytosol] + ADP [cytosol]. (No1), encoded by PIK3C3.
- 2.86074e-07 prot_A2A3K4 [extracellular] + pmet_HMR_6557 [cytosol] → 1-phosphatidyl-1D-myo-inositol-3,4-bisphosphate [cytosol] + Pi [cytosol]. (No12), no gene assigned.
- 1-phosphatidyl-1D-myo-inositol-3,4-bisphosphate [cytosol] + H2O [cytosol] + 2.86074e-07 prot_Q96PE3 [extracellular] → 1-phosphatidyl-1D-myo-inositol-3-phosphate [cytosol] + Pi [cytosol]. (No1), encoded by INPP4A.
- 1-phosphatidyl-1D-myo-inositol-3,4-bisphosphate [cytosol] + H2O [cytosol] + 1.07666e-06 prot_P60484 [extracellular] → 1-phosphatidyl-1D-myo-inositol-4-phosphate [cytosol] + Pi [cytosol]. (No1), encoded by PTEN.
- 2.86074e-07 prot_A2A3K4 [extracellular] + pmet_HMR_6591 [cytosol] → 1-phosphatidyl-1D-myo-inositol-5-phosphate [cytosol] + Pi [cytosol]. (No12), no gene assigned.
- 1-phosphatidyl-1D-myo-inositol-5-phosphate [cytosol] + H2O [cytosol] + 1.07666e-06 prot_P60484 [extracellular] → PI pool [cytosol] + Pi [cytosol]. (No1), encoded by PTEN.
- 1-phosphatidyl-1D-myo-inositol-5-phosphate [cytosol] + ATP [cytosol] + 0.0150348 prot_Q8NEB9 [extracellular] → 1-phosphatidyl-myo-inositol-3,5-bisphosphate [cytosol] + ADP [cytosol]. (No1), encoded by PIK3C3.
- 1-phosphatidyl-1D-myo-inositol-5-phosphate [cytosol] + ATP [cytosol] + 0.0150348 prot_Q8NEB9 [extracellular] → ADP [cytosol] + phosphatidylinositol-3,5-bisphosphate [cytosol]. (No1), encoded by PIK3C3.
- 92.6445 prot_pool [peroxisome] → prot_A2RTX5 [extracellular]. draw_prot_A2RTX5, encoded by TARSL2.
- pmet_HMR_5148 [cytosol] + 3.08642e-06 prot_A2RTX5 [extracellular] → AMP [cytosol] + L-threonyl-tRNA(thr) [cytosol] + PPi [cytosol]. (No3), no gene assigned.
- 88.484 prot_pool [peroxisome] → prot_A5YM72 [extracellular]. draw_prot_A5YM72, encoded by CARNS1.
- 4-aminobutyrate [cytosol] + ATP [cytosol] + histidine [cytosol] + 5.9577e-05 prot_A5YM72 [extracellular] → AMP [cytosol] + homocarnosine [cytosol] + PPi [cytosol]. (No1), encoded by CARNS1.
- H2O [cytosol] + homocarnosine [cytosol] + 4.48029e-06 prot_Q96KP4 [extracellular] → 4-aminobutyrate [cytosol] + histidine [cytosol]. (No1), encoded by CNDP2.
- histidine [cytosol] + 0.000112007 prot_P20711 [extracellular] → CO2 [cytosol] + histamine [cytosol]. (No1), encoded by DDC.
- histamine [cytosol] + SAM [cytosol] + 5.00801e-05 prot_P50135 [extracellular] → N-methylhistamine [cytosol] + SAH [cytosol]. (No1), encoded by HNMT.
- H2O [cytosol] + histamine [cytosol] + O2 [cytosol] + 2.52525e-06 prot_Q16853 [extracellular] → H2O2 [cytosol] + imidazole-4-acetaldehyde [cytosol] + NH3 [cytosol]. (No1), encoded by AOC3.
- histidine [cytosol] + 1.08932e-06 prot_P42357 [extracellular] → NH3 [cytosol] + urocanate [cytosol]. (No1), encoded by HAL.
- H2O [cytosol] + urocanate [cytosol] + 6.95024e-05 prot_Q96N76 [extracellular] → 4-imidazolone-5-propanoate [cytosol]. (No1), encoded by UROC1.
- 4-imidazolone-5-propanoate [cytosol] + H2O [cytosol] + 6.17284e-07 prot_Q96NU7 [extracellular] → N-formimino-L-glutamate [cytosol]. (No1), encoded by AMDHD1.
- N-formimino-L-glutamate [cytosol] + THF [cytosol] + 0.0143926 prot_O95954 [extracellular] → 5-formiminotetrahydrofolate [cytosol] + glutamate [cytosol]. (reversible) (No1), encoded by FTCD.
- 5-formiminotetrahydrofolate [cytosol] + glutamate [cytosol] + 0.0143926 prot_O95954 [extracellular] → N-formimino-L-glutamate [cytosol] + THF [cytosol]. (No1), encoded by FTCD.
- serine [cytosol] + THF [cytosol] + 3.10366e-05 prot_P34896 [extracellular] → 5,10-methylene-THF [cytosol] + glycine [cytosol] + H2O [cytosol]. (No1), encoded by SHMT1.
- 5,10-methylene-THF [cytosol] + dUMP [cytosol] + 5.78704e-06 prot_P04818 [extracellular] → dihydrofolate [cytosol] + dTMP [cytosol]. (No1), encoded by TYMS.
- 4 ATP [cytosol] + dihydrofolate [cytosol] + 4 glutamate [cytosol] + 0.000237417 prot_Q05932 [extracellular] → 4 ADP [cytosol] + pentaglutamyl-folate(DHF) [cytosol] + 4 Pi [cytosol]. (No1), encoded by FPGS.
- ATP [cytosol] + glutamate [cytosol] + pentaglutamyl-folate(DHF) [cytosol] + 0.000237417 prot_Q05932 [extracellular] → ADP [cytosol] + hexaglutamyl-folate(DHF) [cytosol] + Pi [cytosol]. (No1), encoded by FPGS.
- ATP [cytosol] + glutamate [cytosol] + hexaglutamyl-folate(DHF) [cytosol] + 0.000237417 prot_Q05932 [extracellular] → ADP [cytosol] + heptaglutamyl-folate(DHF) [cytosol] + Pi [cytosol]. (No1), encoded by FPGS.
- dihydrofolate [cytosol] + dTMP [cytosol] + 5.78704e-06 prot_P04818 [extracellular] → 5,10-methylene-THF [cytosol] + dUMP [cytosol]. (reversible) (No1), encoded by TYMS.
- 5,10-methylene-THF [cytosol] + glycine [cytosol] + H2O [cytosol] + 5.55556e-05 prot_P34896 [extracellular] → serine [cytosol] + THF [cytosol]. (reversible) (No1), encoded by SHMT1.
- pyruvate [cytosol] + serine [cytosol] + 0.000771605 prot_P21549 [extracellular] → alanine [cytosol] + hydroxypyruvate [cytosol]. (No1), encoded by AGXT.
- AKG [cytosol] + alanine [cytosol] + 2.47192e-06 prot_P24298 [extracellular] → glutamate [cytosol] + pyruvate [cytosol]. (No1), encoded by GPT.
- ATP [cytosol] + glutamate [cytosol] + NH3 [cytosol] + 5.27093e-06 prot_P15104 [extracellular] → ADP [cytosol] + glutamine [cytosol] + Pi [cytosol]. (No1), encoded by GLUL.
- glutamine [cytosol] + H2O [cytosol] + PRPP [cytosol] + 0.0112233 prot_Q06203 [extracellular] → 5-phosphoribosylamine [cytosol] + glutamate [cytosol] + PPi [cytosol]. (No1), encoded by PPAT.
- 5-phosphoribosylamine [cytosol] + ATP [cytosol] + glycine [cytosol] + 3.7037e-05 prot_P22102 [extracellular] → ADP [cytosol] + GAR [cytosol] + Pi [cytosol]. (No1), encoded by GART.
- 10-formyl-THF [cytosol] + GAR [cytosol] + 3.7037e-05 prot_P22102 [extracellular] → N-formyl-GAR [cytosol] + THF [cytosol]. (No1), encoded by GART.
- 5 ATP [cytosol] + 5 glutamate [cytosol] + THF [cytosol] + 0.000237417 prot_Q05932 [extracellular] → 5 ADP [cytosol] + 5 Pi [cytosol] + THF-hexaglutamate [cytosol]. (No1), encoded by FPGS.
- 5 H2O [cytosol] + THF-hexaglutamate [cytosol] + 5.76302e-06 prot_Q92820 [extracellular] → 5 glutamate [cytosol] + THF [cytosol]. (No1), encoded by GGH.
- 3-phosphonooxypyruvate [cytosol] + glutamate [cytosol] + 0.00015873 prot_Q9Y617 [extracellular] → 3-phosphoserine [cytosol] + AKG [cytosol]. (No1), encoded by PSAT1.
- 3-phosphoserine [cytosol] + AKG [cytosol] + 3.47222e-05 prot_Q9Y617 [extracellular] → 3-phosphonooxypyruvate [cytosol] + glutamate [cytosol]. (reversible) (No1), encoded by PSAT1.
- 2-oxoadipate [cytosol] + glutamate [cytosol] + 5.73921e-05 prot_Q8N5Z0 [extracellular] → AKG [cytosol] + L-2-aminoadipate [cytosol]. (No1), encoded by AADAT.
- AKG [cytosol] + aspartate [cytosol] + 8.62664e-07 prot_P17174 [extracellular] → glutamate [cytosol] + OAA [cytosol]. (No1), encoded by GOT1.
- 4-methylthio-2-oxobutanoic acid [cytosol] + glutamate [cytosol] + 3.34672e-06 prot_P17735 [extracellular] → AKG [cytosol] + methionine [cytosol]. (No1), encoded by TAT.
- AKG [cytosol] + N6,N6,N6-trimethyl-L-lysine [cytosol] + O2 [cytosol] + 0.00326913 prot_Q9NVH6 [extracellular] → 3-hydroxy-N6,N6,N6-trimethyl-L-lysine [cytosol] + CO2 [cytosol] + succinate [cytosol]. (No1), encoded by TMLHE.
- 3-hydroxy-N6,N6,N6-trimethyl-L-lysine [cytosol] + H+ [cytosol] + 1.85185e-05 prot_P34897 [extracellular] → 4-trimethylammoniobutanal [cytosol] + glycine [cytosol]. (No1), encoded by SHMT2.
- 4-trimethylammoniobutanal [cytosol] + H2O [cytosol] + NAD+ [cytosol] + 7.93651e-05 prot_P49189 [extracellular] → gamma-butyrobetaine [cytosol] + 2 H+ [cytosol] + NADH [cytosol]. (No1), encoded by ALDH9A1.
- AKG [cytosol] + gamma-butyrobetaine [cytosol] + O2 [cytosol] + 8.16993e-06 prot_O75936 [extracellular] → CO2 [cytosol] + L-carnitine [cytosol] + succinate [cytosol]. (No1), encoded by BBOX1.
- butyryl-CoA [mitochondria] + L-carnitine [cytosol] → pmet_HMR_0158 [mitochondria]. (arm), encoded by ELOVL5 or PNPLA3 or TAZ or LPCAT3 or LPGAT1 or MBOAT7 or ESCO1 or EGFR or OXSM or AGPAT3 or SLC33A1 or ELOVL6 or ESCO2 or LPCAT4 or HYAL3 or ELOVL2.
- 1.85185e-05 prot_Q9NYP7 [extracellular] + pmet_HMR_0158 [mitochondria] → butyryl-CoA [cytosol] + L-carnitine [mitochondria]. (No1), no gene assigned.
- butyryl-CoA [cytosol] + L-carnitine [mitochondria] → pmet_HMR_0158_REV [cytosol]. (reversible) (arm), encoded by ELOVL5 or PNPLA3 or TAZ or LPCAT3 or LPGAT1 or MBOAT7 or ESCO1 or EGFR or OXSM or AGPAT3 or SLC33A1 or ELOVL6 or ESCO2 or LPCAT4 or HYAL3 or ELOVL2.
- 1.85185e-05 prot_Q9NYP7 [extracellular] + pmet_HMR_0158_REV [cytosol] → butyryl-CoA [mitochondria] + L-carnitine [cytosol]. (reversible) (No1), no gene assigned.
- 3.10945e-08 prot_Q9NST1 [extracellular] + pmet_HMR_0158_REV [cytosol] → butyryl-CoA [mitochondria] + L-carnitine [cytosol]. (reversible) (No2), no gene assigned.
- 5.04134e-07 prot_Q9GZV5 [extracellular] + pmet_HMR_0158_REV [cytosol] → butyryl-CoA [mitochondria] + L-carnitine [cytosol]. (reversible) (No3), no gene assigned.
- 0.000383894 prot_Q6P1A2 [extracellular] + pmet_HMR_0158_REV [cytosol] → butyryl-CoA [mitochondria] + L-carnitine [cytosol]. (reversible) (No4), no gene assigned.
- 1.85185e-05 prot_Q92604 [extracellular] + pmet_HMR_0158_REV [cytosol] → butyryl-CoA [mitochondria] + L-carnitine [cytosol]. (reversible) (No5), no gene assigned.
- 1.85185e-05 prot_Q96N66 [extracellular] + pmet_HMR_0158_REV [cytosol] → butyryl-CoA [mitochondria] + L-carnitine [cytosol]. (reversible) (No6), no gene assigned.
- 1.85185e-05 prot_Q5FWF5 [extracellular] + pmet_HMR_0158_REV [cytosol] → butyryl-CoA [mitochondria] + L-carnitine [cytosol]. (reversible) (No7), no gene assigned.
- 7.01459e-07 prot_P00533 [extracellular] + pmet_HMR_0158_REV [cytosol] → butyryl-CoA [mitochondria] + L-carnitine [cytosol]. (reversible) (No8), no gene assigned.
- 5.04134e-07 prot_Q9NWU1 [extracellular] + pmet_HMR_0158_REV [cytosol] → butyryl-CoA [mitochondria] + L-carnitine [cytosol]. (reversible) (No9), no gene assigned.
- 1.85185e-05 prot_Q9NRZ7 [extracellular] + pmet_HMR_0158_REV [cytosol] → butyryl-CoA [mitochondria] + L-carnitine [cytosol]. (reversible) (No10), no gene assigned.
- 5.04134e-07 prot_O00400 [extracellular] + pmet_HMR_0158_REV [cytosol] → butyryl-CoA [mitochondria] + L-carnitine [cytosol]. (reversible) (No11), no gene assigned.
- 1.85185e-05 prot_Q9H5J4 [extracellular] + pmet_HMR_0158_REV [cytosol] → butyryl-CoA [mitochondria] + L-carnitine [cytosol]. (reversible) (No12), no gene assigned.
- 1.85185e-05 prot_Q56NI9 [extracellular] + pmet_HMR_0158_REV [cytosol] → butyryl-CoA [mitochondria] + L-carnitine [cytosol]. (reversible) (No13), no gene assigned.
- 0.000383894 prot_Q643R3 [extracellular] + pmet_HMR_0158_REV [cytosol] → butyryl-CoA [mitochondria] + L-carnitine [cytosol]. (reversible) (No14), no gene assigned.
- 2.09657e-06 prot_P38567 [extracellular] + pmet_HMR_0158_REV [cytosol] → butyryl-CoA [mitochondria] + L-carnitine [cytosol]. (reversible) (No15), no gene assigned.
- L-carnitine [mitochondria] + octanoyl-CoA [mitochondria] + 0.000756888 prot_Q9UKG9 [extracellular] → CoA [mitochondria] + L-octanoylcarnitine [mitochondria]. (reversible) (No1), encoded by CROT.
- CoA [mitochondria] + L-octanoylcarnitine [mitochondria] + 0.000756888 prot_Q9UKG9 [extracellular] → L-carnitine [mitochondria] + octanoyl-CoA [mitochondria]. (No1), encoded by CROT.
- 3.10945e-08 prot_Q9NST1 [extracellular] + pmet_HMR_0158 [mitochondria] → butyryl-CoA [cytosol] + L-carnitine [mitochondria]. (No2), no gene assigned.
- pmet_HMR_0158 [mitochondria] + 5.04134e-07 prot_Q9GZV5 [extracellular] → butyryl-CoA [cytosol] + L-carnitine [mitochondria]. (No3), no gene assigned.
- 0.000383894 prot_Q6P1A2 [extracellular] + pmet_HMR_0158 [mitochondria] → butyryl-CoA [cytosol] + L-carnitine [mitochondria]. (No4), no gene assigned.
- 1.85185e-05 prot_Q92604 [extracellular] + pmet_HMR_0158 [mitochondria] → butyryl-CoA [cytosol] + L-carnitine [mitochondria]. (No5), no gene assigned.
- 1.85185e-05 prot_Q96N66 [extracellular] + pmet_HMR_0158 [mitochondria] → butyryl-CoA [cytosol] + L-carnitine [mitochondria]. (No6), no gene assigned.
- 1.85185e-05 prot_Q5FWF5 [extracellular] + pmet_HMR_0158 [mitochondria] → butyryl-CoA [cytosol] + L-carnitine [mitochondria]. (No7), no gene assigned.
- 7.01459e-07 prot_P00533 [extracellular] + pmet_HMR_0158 [mitochondria] → butyryl-CoA [cytosol] + L-carnitine [mitochondria]. (No8), no gene assigned.
- 5.04134e-07 prot_Q9NWU1 [extracellular] + pmet_HMR_0158 [mitochondria] → butyryl-CoA [cytosol] + L-carnitine [mitochondria]. (No9), no gene assigned.
- 1.85185e-05 prot_Q9NRZ7 [extracellular] + pmet_HMR_0158 [mitochondria] → butyryl-CoA [cytosol] + L-carnitine [mitochondria]. (No10), no gene assigned.
- pmet_HMR_0158 [mitochondria] + 5.04134e-07 prot_O00400 [extracellular] → butyryl-CoA [cytosol] + L-carnitine [mitochondria]. (No11), no gene assigned.
- 1.85185e-05 prot_Q9H5J4 [extracellular] + pmet_HMR_0158 [mitochondria] → butyryl-CoA [cytosol] + L-carnitine [mitochondria]. (No12), no gene assigned.
- 1.85185e-05 prot_Q56NI9 [extracellular] + pmet_HMR_0158 [mitochondria] → butyryl-CoA [cytosol] + L-carnitine [mitochondria]. (No13), no gene assigned.
- 0.000383894 prot_Q643R3 [extracellular] + pmet_HMR_0158 [mitochondria] → butyryl-CoA [cytosol] + L-carnitine [mitochondria]. (No14), no gene assigned.
- 2.09657e-06 prot_P38567 [extracellular] + pmet_HMR_0158 [mitochondria] → butyryl-CoA [cytosol] + L-carnitine [mitochondria]. (No15), no gene assigned.
- glycine [cytosol] + SAM [cytosol] + 5.35217e-06 prot_Q14749 [extracellular] → SAH [cytosol] + sarcosine [cytosol]. (No1), encoded by GNMT.
- ATP [cytosol] + gamma-glutamyl-cysteine [cytosol] + glycine [cytosol] + 1.77154e-05 prot_P48637 [extracellular] → ADP [cytosol] + GSH [cytosol] + Pi [cytosol]. (No1), encoded by GSS.
- formaldehyde [cytosol] + GSH [cytosol] + 0.00218723 prot_P35914 [extracellular] → hydroxymethylglutathione [cytosol]. (No1), encoded by HMGCL.
- hydroxymethylglutathione [cytosol] + 0.00218723 prot_P35914 [extracellular] → formaldehyde [cytosol] + GSH [cytosol]. (reversible) (No1), encoded by HMGCL.
- 12(S)-HPETE [cytosol] + 2 GSH [cytosol] + 6.03865e-06 prot_P18054 [extracellular] → 12(S)-HETE [cytosol] + GSSG [cytosol] + H2O [cytosol]. (No1), encoded by ALOX12.
- GSSG [cytosol] + H+ [cytosol] + NADPH [cytosol] + 1.32275e-06 prot_P00390 [extracellular] → 2 GSH [cytosol] + NADP+ [cytosol]. (No1), encoded by GSR.
- GSH [cytosol] + leukotriene A4 [cytosol] + 2.31481e-05 prot_Q16873 [extracellular] → leukotriene C4 [cytosol]. (No1), encoded by LTC4S.
- GSSG [cytosol] + H+ [cytosol] + NADH [cytosol] + 1.32275e-06 prot_P00390 [extracellular] → 2 GSH [cytosol] + NAD+ [cytosol]. (No1), encoded by GSR.
- hydroxymethylglutathione [cytosol] + NAD+ [cytosol] + 1.52877e-07 prot_P11766 [extracellular] → formylglutathione [cytosol] + H+ [cytosol] + NADH [cytosol]. (reversible) (No1), encoded by ADH5.